xanthine and xanthosine salvage in an organism or community that the file does not name
Subsystem of GCA_000011065.1 (dienerlab/2026_strain_course), a genome-scale metabolic model of an organism or community that the file does not name. It holds 13 reactions and 4 genes.

- Phosphate + Adenosine ⇌ Adenine + Ribose 1-phosphate in the cytosol. Adenosine:phosphate alpha-D-ribosyltransferase (EC 2.4.2.1), encoded by AE015928_1_1929 or AE015928_1_4502. KEGG R01561; MetaNetX MNXR103343.
- Phosphate + Deoxyadenosine ⇌ Adenine + deoxyribose-1-phosphate in the cytosol. Deoxyadenosine:orthophosphate ribosyltransferase (EC 2.4.2.1), encoded by AE015928_1_1929 or AE015928_1_4502. KEGG R02557; MetaNetX MNXR103344.
- Phosphate + Deoxyguanosine ⇌ Guanine + deoxyribose-1-phosphate in the cytosol. Deoxyguanosine:orthophosphate ribosyltransferase (EC 2.4.2.1), encoded by AE015928_1_1929 or AE015928_1_4502. KEGG R01969; MetaNetX MNXR103346.
- PRPP + Guanine → H+ + PPi + GMP in the cytosol. GMP:diphosphate 5-phospho-alpha-D-ribosyltransferase (EC 2.4.2.22), encoded by AE015928_1_3350. KEGG R01229; MetaNetX MNXR100409.
- Phosphate + Guanosine ⇌ Ribose 1-phosphate + Guanine in the cytosol. guanosine:phosphate alpha-D-ribosyltransferase (EC 2.4.2.1), encoded by AE015928_1_1929 or AE015928_1_4502. KEGG R02147; MetaNetX MNXR103345.
- Phosphate + Inosine ⇌ Ribose 1-phosphate + HYXN in the cytosol. inosine:phosphate alpha-D-ribosyltransferase (EC 2.4.2.1), encoded by AE015928_1_1929 or AE015928_1_4502. KEGG R01863; MetaNetX MNXR103347.
- Phosphate + Deoxyinosine ⇌ HYXN + deoxyribose-1-phosphate in the cytosol. Deoxyinosine:orthophosphate ribosyltransferase (EC 2.4.2.1), encoded by AE015928_1_1929 or AE015928_1_4502. KEGG R02748; MetaNetX MNXR103348.
- Phosphate + Deoxyuridine ⇌ Uracil + deoxyribose-1-phosphate in the cytosol. deoxyuridine:orthophosphate 2-deoxy-D-ribosyltransferase (EC 2.4.2.1), encoded by AE015928_1_1929 or AE015928_1_4502. KEGG R02484; MetaNetX MNXR97818.
- Phosphate + Nebularine ⇌ Ribose 1-phosphate + Purine in the cytosol. purine-nucleoside:phosphate ribosyltransferase (EC 2.4.2.1), encoded by AE015928_1_1929 or AE015928_1_4502. KEGG R08368; MetaNetX MNXR103350.
- Phosphate + N-Ribosylnicotinamide → H+ + Ribose 1-phosphate + Nicotinamide in the cytosol. N-Ribosylnicotinamide:orthophosphate ribosyltransferase (EC 2.4.2.1), encoded by AE015928_1_1929 or AE015928_1_4502. KEGG R02294; MetaNetX MNXR103048.
- Phosphate + Nicotinate D-ribonucleoside → H+ + Ribose 1-phosphate + Niacin in the cytosol. Nicotinate D-ribonucleoside:orthophosphate ribosyltransferase (EC 2.4.2.1), encoded by AE015928_1_1929 or AE015928_1_4502. KEGG R02295; MetaNetX MNXR102011.
- Phosphate + Xanthosine → Ribose 1-phosphate + XAN in the cytosol. Xanthosine:orthophosphate ribosyltransferase (EC 2.4.2.1), encoded by AE015928_1_1929 or AE015928_1_4502. KEGG R02297; MetaNetX MNXR103349.
- PRPP + XAN → H+ + PPi + XMP in the cytosol. XMP:pyrophosphate phosphoribosyltransferase (EC 2.4.2.22), encoded by AE015928_1_435. KEGG R02142; MetaNetX MNXR105243.

Genes: AE015928_1_3350, AE015928_1_1929, AE015928_1_4502, AE015928_1_435